AGORA2 Escherichia coli 2850750: Nitrogen metabolism
Organism: Escherichia coli 2850750
7 reactions and 6 genes.

1. carbamate hydro-lyase, EC 4.2.1.104
   Cyanate + Water -> Carbamate  (cytosol)
   Genes: EC2850750_RS02855 or WP_000616241.1

2. carbamate hydro-lyase, EC 4.2.1.104
   Carbamate + 2 proton <-> Carbon dioxide + Ammonium  (cytosol)
   Genes: WP_000616241.1 or EC2850750_RS02855

3. Cyanate C-N-lyase
   Cyanate + proton + Bicarbonate <-> Carbamate + Carbon dioxide  (cytosol)
   Genes: EC2850750_RS02855 or WP_000616241.1

4. NADH:hydroxylamine oxidoreductase
   Water + Nicotinamide adenine dinucleotide + Ammonium <-> 2 proton + Hydroxylamine + Nicotinamide adenine dinucleotide - reduced  (cytosol)
   Genes: WP_001387625.1 or EC2850750_RS05975

5. nitric oxide dioxygenase, EC 1.14.12.17
   Nicotinamide adenine dinucleotide - reduced + 2 Nitric oxide + 2 O2 -> proton + Nicotinamide adenine dinucleotide + 2 Nitrate  (cytosol)
   Genes: 1116019.3.2990_88.peg

6. nitric oxide dioxygenase, EC 1.14.12.17
   Nicotinamide adenine dinucleotide phosphate - reduced + 2 Nitric oxide + 2 O2 -> proton + Nicotinamide adenine dinucleotide phosphate + 2 Nitrate  (cytosol)
   Genes: 1116019.3.2990_88.peg

7. Ureidoglycolate hydrolase, EC 3.5.3.19
   Water + 2 proton + (-)-Ureidoglycolate -> Carbon dioxide + glyoxylate + 2 Ammonium  (cytosol)
   Genes: EC2850750_RS03855

Genes: EC2850750_RS02855, WP_000616241.1, WP_001387625.1, EC2850750_RS05975, 1116019.3.2990_88.peg, EC2850750_RS03855